Bile acid metabolism in Escherichia coli 5905
Subsystem of AGORA2 Escherichia coli 5905, a genome-scale metabolic model of Escherichia coli 5905, version 2.01. It holds 6 reactions and 2 genes.

reaction | equation | compartment | EC | gene rule | PMID
7-alpha-hydroxysteroid dehydrogenase | Cholate + NAD+ <=> 3alpha,12alpha-Dihydroxy-7-oxo-5beta-cholanate + H+ + NADH | cytosol | - | - | -
7-alpha hydroxysteroid dehydrogenase, NAD+ dependent, cholate specific, periplasmatic | Cholate [periplasm] + NAD+ [cytosol] <=> 3alpha,12alpha-Dihydroxy-7-oxo-5beta-cholanate [periplasm] + H+ [cytosol] + NADH [cytosol] | several | - | - | -
7-alpha hydroxysteroid dehydrogenase, NAD+ dependent, chenodeoxycholate specific, periplasmatic | chenodeoxycholate [periplasm] + NAD+ [cytosol] <=> 7-Dehydrochenodeoxycholate [periplasm] + H+ [cytosol] + NADH [cytosol] | several | - | - | -
Glycodeoxycholate hydrolysis by bile salt hydrolase (EC 3.5.1.24), periplasmatic | Glycodeoxycholic Acid + H2O => deoxycholic acid + Glycine + H+ | periplasm | - | - | -
rxn03289 | 3alpha,7alpha,12alpha,24-Tetrahydroxy-5beta-cholestanoyl-CoA + NAD+ <=> 3alpha,7alpha,12alpha-trihydroxy-24-oxo-5beta-cholestan-26-oyl-CoA(4-) + H+ + NADH | cytosol | - | BE22_RS09520 or BE22_RS01640 | -
Taurodeoxycholate hydrolysis by bile salt hydrolase (EC 3.5.1.24), periplasmatic | H2O + Taurodeoxycholic acid => deoxycholic acid + Taurine | periplasm | - | - | -

Genes: BE22_RS09520, BE22_RS01640